One subsystem of Lactobacillus rhamnosus strain Lrh7 (Tjmoutinho/Lactobacillus), a genome-scale metabolic model of Lacticaseibacillus rhamnosus: 6 reactions and 1 gene.
The model file names no subsystems; reactions are grouped by the subsystem or pathway that their identifiers have in BiGG, VMH, KEGG or MetaCyc, so a group may be only a fragment of its pathway.

- Acetyl-CoA + Hexanoyl-CoA <-> CoA + 3-Oxooctanoyl-CoA in the cytosol. Hexanoyl-CoA:acetyl-CoA C-acyltransferase (EC 2.3.1.16), encoded by 47715_._152_._peg_._2081.
- Acetyl-CoA + Octanoyl-CoA <-> CoA + 3-Oxodecanoyl-CoA in the cytosol. Octanoyl-CoA:acetyl-CoA C-acyltransferase (EC 2.3.1.16), encoded by 47715_._152_._peg_._2081.
- Acetyl-CoA + Myristoyl-CoA <-> CoA + 3-Oxopalmitoyl-CoA in the cytosol. myristoyl-CoA:acetylCoA C-myristoyltransferase (EC 2.3.1.155, 2.3.1.16), encoded by 47715_._152_._peg_._2081.
- Acetyl-CoA + Decanoyl-CoA <-> CoA + 3-Oxododecanoyl-CoA in the cytosol. Decanoyl-CoA:acetyl-CoA C-acyltransferase (EC 2.3.1.16), encoded by 47715_._152_._peg_._2081.
- Acetyl-CoA + Butyryl-CoA <-> CoA + 3-Oxohexanoyl-CoA in the cytosol. butanoyl-CoA:acetyl-CoA C-butanoyltransferase (EC 2.3.1.16, 2.3.1.9), encoded by 47715_._152_._peg_._2081 or 47715_._152_._peg_._2081.
- Acetyl-CoA + Lauroyl-CoA <-> CoA + 3-Oxotetradecanoyl-CoA in the cytosol. Lauroyl-CoA:acetyl-CoA C-acyltransferase (EC 2.3.1.16), encoded by 47715_._152_._peg_._2081.

Subsystem: Fatty acid elongation